# Nitrogen metabolism - Bdellovibrio bacteriovorus HD100
KEGG pathway bba00910
Organism: Bdellovibrio bacteriovorus HD100 (Prokaryotes > Bacteria > Bdellovibrionota > Bdellovibrio)
Genes are placed on KEGG's reference pathway by orthology. The organism may not use every step.
Class: Metabolism > Energy metabolism

The biological process of the nitrogen cycle is a complex interplay among different microorganisms catalyzing different reactions, where nitrogen is found in various oxidation states ranging from +5 in nitrate to -3 in ammonia. The core nitrogen cycle involves four reduction pathways and two oxidation pathways. Nitrogen fixation is the process of reducing atmospheric molecular nitrogen to ammonia, a biologically useful reduced form incorporated into amino acids and other vital compounds. The ability of fixing atmospheric nitrogen by the nitrogenase enzyme complex is present in restricted prokaryotes (diazotrophs). The other reduction pathways are assimilatory nitrate reduction and dissimilatory nitrate reduction both for conversion to ammonia, and denitrification. Denitrification is a respiration in which nitrate or nitrite is reduced as a terminal electron acceptor under low oxygen or anoxic conditions, producing gaseous nitrogen compounds (N2, NO and N2O) to the atmosphere. The two oxidation pathways are nitrification and anaerobic ammonium oxidation (anammox). Nitrification is the oxidation of ammonia (NH3) with oxygen into nitrite followed by the oxidation of nitrite into nitrate. The first step is performed by ammonia-oxidizing microorganisms (e.g., Nitrosomonas and Nitrosococcus) and the second step by nitrite-oxidizing microorganisms (e.g., Nitrobacter). Anammox is a biochemical process of oxidizing ammonium (NH4+) into dinitrogen gas (N2) using nitrite as an electron acceptor. It occurs in the anammoxosome, a membrane bound compartment inside the cytoplasm, of anammox bacteria (e.g., Planctomycetes).

Denitrification, nitrate => nitrogen (module M00529, partly present)
Step 1: Nitrate <=> Nitrite. Reaction R00798. No gene is listed for this step.
Step 2: Nitrite => Nitric oxide. Nitric oxide + H2O + Ferricytochrome c <=> Nitrite + Ferrocytochrome c + H+ (R00783, EC 1.7.2.1). Catalysed by nitrite reductase (NO-forming): Bd2608. Alternatively: Nitric oxide + H2O + Oxidized azurin <=> Nitrite + Reduced azurin + H+ (R00785, EC 1.7.2.1). Catalysed by nitrite reductase (NO-forming): Bd2608.
Step 3: Nitric oxide => Nitrous oxide. 2 Nitric oxide + 2 Ferrocytochrome c + 2 H+ <=> Nitrous oxide + 2 Ferricytochrome c + H2O (R00294, EC 1.7.2.5). Catalysed by nitric oxide reductase subunit C: norC (Bd2601); nitric oxide reductase subunit B: norB (Bd2599).
Step 4: Nitrous oxide => Nitrogen. Reaction R02804. No gene is listed for this step.

Further reactions
Nitrite => Ammonia. Ammonia + 2 H2O + 6 Ferricytochrome c <=> Nitrite + 6 Ferrocytochrome c + 6 H+ (R05712, EC 1.7.2.2). Catalysed by nitrite reductase (cytochrome c-552): nrfA (Bd2825); cytochrome c nitrite reductase small subunit: nrfH (Bd2824).
Ammonia => L-Glutamine. ATP + L-Glutamate + Ammonia <=> ADP + Orthophosphate + L-Glutamine (R00253, EC 6.3.1.2). Catalysed by glutamine synthetase: glnA (Bd0267).
L-Glutamate <=> Ammonia. L-Glutamate + NAD+ + H2O <=> 2-Oxoglutarate + Ammonia + NADH + H+ (R00243, EC 1.4.1.3). Catalysed by glutamate dehydrogenase (NAD(P)+): Bd0717.
L-Glutamate <=> Ammonia. L-Glutamate + NADP+ + H2O <=> 2-Oxoglutarate + Ammonia + NADPH + H+ (R00248, EC 1.4.1.3). Catalysed by glutamate dehydrogenase (NAD(P)+): Bd0717.
CO2 => HCO3-. HCO3- + H+ <=> CO2 + H2O (R10092, EC 4.2.1.1). Catalysed by carbonic anhydrase: cah (Bd2259), Bd1735.
2-Nitropropane => Nitrite. Ethylnitronate + Oxygen + Reduced FMN <=> Acetaldehyde + Nitrite + FMN + H2O (R00025, EC 1.13.12.16). Catalysed by nitronate monooxygenase: Bd2156, Bd0573.
